AGORA2 Bacillus cereus IS195: Fructose and mannose metabolism
Organism: Bacillus cereus IS195
18 reactions and 37 genes.

reaction | equation | compartment | EC | gene rule | PMID
ETLPT: ATP:erythritol 4-phosphotransferase | ATP + Erythritol <-> ADP + D-Erythritol 4-phosphate | cytosol | - | IGQ_RS25740 or WP_000759995.1 | -
FBA2: D-Fructose 1-Phosphate D-Glyceraldehyde-3-Phosphate-Lyase | D-Fructose 1-phosphate <-> Dihydroxyacetone phosphate + D-Glyceraldehyde | cytosol | 4.1.2.13 | IGQ_RS07115 | -
RMPA: Rhamnulose-1-phosphate aldolase | L-Rhamnulose 1-phosphate <-> Dihydroxyacetone phosphate + (S)-lactaldehyde | cytosol | 4.1.2.19 | IGQ_RS15580 and IGQ_RS15580 | -
TRIOK: Triokinase | ATP + D-Glyceraldehyde -> ADP + Glyceraldehyde 3-phosphate + H+ | cytosol | 2.7.1.28 | IGQ_RS19505 or WP_000869573.1 or IGQ_RS09275 or IGQ_RS09165 or IGQ_RS04350 or IGQ_RS24125 or IGQ_RS08500 | -
FBP26: Fructose-2, 6-Bisphosphate 2-Phosphatase | beta-D-fructofuranose 2,6-bisphosphate(4-) + H2O -> D-Fructose 6-phosphate + phosphate | cytosol | 3.1.3.46 | IGQ_RS00870 or IGQ_RS15725 | -
ADP1P: ADP:D-fructose-6-phosphate 1-phosphotransferase | ADP + D-Fructose 6-phosphate <-> AMP + D-Fructose 1,6-bisphosphate + H+ | cytosol | - | WP_001132854.1 or IGQ_RS11030 | -
ITPF6PT: ITP:D-fructose-6-phosphate 1-phosphotransferase | D-Fructose 6-phosphate + ITP(3-) <-> D-Fructose 1,6-bisphosphate + H+ + IDP(3-) | cytosol | - | WP_000148224.1 or IGQ_RS08000 or IGQ_RS08005 | -
MAN6PI: Mannose-6-Phosphate Isomerase | D-Mannose 6-phosphate <-> D-Fructose 6-phosphate | cytosol | 5.3.1.8 | IGQ_RS29650 or IGQ_RS16485 or IGQ_RS15145 or IGQ_RS11385 | -
r0191: UTP:D-Fructose-6-Phosphate 1-Phosphotransferase | D-Fructose 6-phosphate + UTP -> D-Fructose 1,6-bisphosphate + H+ + UDP | cytosol | - | WP_000148224.1 or IGQ_RS08005 or IGQ_RS08000 | -
FCI: L-fucose isomerase | L-fucose <-> L-fuculose | cytosol | 5.3.1.25 | IGQ_RS15575 or WP_000859474.1 | -
FK: Fucokinase | ATP + L-fucose -> ADP + L-Fucose 1-phosphate + H+ | cytosol | 2.7.1.52 | WP_000640765.1 or IGQ_RS12840 | -
MAN1PT: mannose-1-phosphate guanylyltransferase | GTP + H+ + D-Mannose 1-phosphate -> GDP-alpha-D-mannose(2-) + Diphosphate | cytosol | 2.7.7.13 | IGQ_RS01710 or IGQ_RS01710 | -
PMANM: Phosphomannomutase | D-Mannose 1-phosphate <-> D-Mannose 6-phosphate | cytosol | 5.4.2.8 | IGQ_RS01710 | -
RMK: rhamnulokinase | ATP + L-Rhamnulose -> ADP + H+ + L-Rhamnulose 1-phosphate | cytosol | 2.7.1.5 | WP_000416988.1 or IGQ_RS15570 | -
SCALDOR: salicylaldehyde:NAD+ oxidoreductase | H2O + NAD+ + Salicylaldehyde <-> 2 H+ + NADH + Salicylic acid, o-Hydroxybenzoic acid | cytosol | - | WP_001290627.1 or IGQ_RS12445 or WP_000414848.1 or IGQ_RS18835 | -
XYLI2: xylose isomerase | D-glucose <-> D-Fructose | cytosol | 5.3.1.5 | IGQ_RS04860 or WP_000103660.1 | -
HEX7: Hexokinase (D-Fructose:ATP) | ATP + D-Fructose -> ADP + D-Fructose 6-phosphate + H+ | cytosol | 2.7.1.1, 2.7.1.4 | WP_001246637.1 or IGQ_RS27075 | -
r0612: UTP:D-Tagatose 6-phosphate 1-phosphotransferase | D-Tagatose 6-phosphate + UTP <-> H+ + D-Tagatose 1,6-biphosphate + UDP | cytosol | - | WP_000148224.1 or IGQ_RS08005 or IGQ_RS08000 | -

Genes: WP_001132854.1, IGQ_RS11030, IGQ_RS25740, WP_000759995.1, IGQ_RS07115, IGQ_RS00870, IGQ_RS15725, IGQ_RS15575, WP_000859474.1, WP_000640765.1, IGQ_RS12840, WP_001246637.1, IGQ_RS27075, WP_000148224.1, IGQ_RS08000, IGQ_RS08005, IGQ_RS01710, IGQ_RS29650, IGQ_RS16485, IGQ_RS15145, IGQ_RS11385, WP_000416988.1, IGQ_RS15570, IGQ_RS15580, WP_001290627.1, IGQ_RS12445, WP_000414848.1, IGQ_RS18835, IGQ_RS19505, WP_000869573.1, IGQ_RS09275, IGQ_RS09165, IGQ_RS04350, IGQ_RS24125, IGQ_RS08500, IGQ_RS04860, WP_000103660.1